One subsystem of AGORA2 Campylobacter jejuni subsp jejuni 1893, a genome-scale metabolic model of Campylobacter jejuni subsp jejuni 1893, version 2.01: 135 reactions and 31 genes.

1. S-adenosylhomocysteine nucleosidase, EC 3.2.2.9
   S-Adenosyl-L-homocysteine + H2O → Adenine + S-Ribosyl-L-homocysteine  (cytosol)

2. 14-methyl-hexa-decanoyl-ACP[acyl-carrier-protein] transferase, EC 2.3.1.180
   14-methyl-hexa-decanoyl-ACP + CoA ⇌ acyl carrier protein + fa12coa,Anteiso-C17:0 CoA Anteisoheptadecanoyl-CoA  (cytosol)
   Genes: WP_002851630.1 or CJE79_RS03775

3. 2-methylbutanoyl-CoA[acyl-carrier-protein] transferase, EC 2.3.1.180
   2-methylbutanoyl-CoA(4-) + acyl carrier protein ⇌ 2-methylbutanoyl-ACP,2-methylbutyryl-ACP + CoA  (cytosol)
   Genes: WP_002851630.1 or CJE79_RS03775

4. 12-methyl-tetra-decanoyl-ACP[acyl-carrier-protein] transferase, EC 2.3.1.180
   12-methyl-tetra-decanoyl-ACP + CoA ⇌ acyl carrier protein + fa4coa,Anteiso-C15:0 CoA Anteisopentadecanoyl-CoA  (cytosol)
   Genes: CJE79_RS03775 or WP_002851630.1

5. 2-methylpropionyl-CoA[acyl-carrier-protein] transferase, EC 2.3.1.180
   acyl carrier protein + isobutyryl-CoA(4-) ⇌ 2-methylpropionyl-ACP,isobutyryl-ACP + CoA  (cytosol)
   Genes: WP_002851630.1 or CJE79_RS03775

6. 14-methyl-pentadecanoyl-ACP[acyl-carrier-protein] transferase, EC 2.3.1.180
   14-methyl-pentadecanoyl-ACP + CoA ⇌ acyl carrier protein + fa6coa,Iso-C16:0 CoA Isohexadecanoyl-CoA  (cytosol)
   Genes: WP_002851630.1 or CJE79_RS03775

7. 15-methyl-hexa-decanoyl-ACP[acyl-carrier-protein] transferase, EC 2.3.1.180
   15-methyl-hexa-decanoyl-ACP + CoA ⇌ acyl carrier protein + fa11coa, Iso-C17:0 CoA Isoheptadecanoyl-CoA  (cytosol)
   Genes: WP_002851630.1 or CJE79_RS03775

8. 13-methyl-tetra-decanoyl-ACP[acyl-carrier-protein] transferase, EC 2.3.1.180
   13-methyl-tetra-decanoyl-ACP + CoA ⇌ acyl carrier protein + fa3coa,Iso-C15:0 CoA Isopentadecanoyl-CoA  (cytosol)
   Genes: CJE79_RS03775 or WP_002851630.1

9. 12-methyl-tridecanoyl-ACP[acyl-carrier-protein] transferase, EC 2.3.1.180
   12-methyl-tridecanoyl-ACP + CoA ⇌ acyl carrier protein + fa1coa,Iso-C14:0 CoA Isotetradecanoyl-CoA  (cytosol)
   Genes: WP_002851630.1 or CJE79_RS03775

10. 3-methylbutanoyl-CoA[acyl-carrier-protein] transferase, EC 2.3.1.180
   acyl carrier protein + Isovaleryl-CoA ⇌ 3-methylbutanoyl-ACP,isovaleryl-ACP + CoA  (cytosol)
   Genes: WP_002851630.1 or CJE79_RS03775

11. Malonyl CoAacyl carrier protein S malonyltransferase
   acyl carrier protein + Malonyl-CoA → CoA + Malonyl-[acyl-carrier protein]  (cytosol)
   Genes: CJE79_RS03775 or WP_002851630.1

12. hexadecanoyl-ACP[acyl-carrier-protein] transferase, EC 2.3.1.180
   CoA + Palmitoyl-ACP (n-C16:0ACP) ⇌ acyl carrier protein + Palmitoyl-CoA (n-C16:0CoA)  (cytosol)
   Genes: WP_002851630.1 or CJE79_RS03775

13. stearyl-ACP[acyl-carrier-protein] transferase, EC 2.3.1.180
   CoA + Octadecanoyl-ACP (n-C18:0ACP) ⇌ acyl carrier protein + Stearoyl-CoA (n-C18:0CoA)  (cytosol)
   Genes: CJE79_RS03775 or WP_002851630.1

14. tetradecanoyl-ACP[acyl-carrier-protein] transferase, EC 2.3.1.180
   CoA + Myristoyl-ACP (n-C14:0ACP) ⇌ acyl carrier protein + Tetradecanoyl-CoA (n-C14:0CoA)  (cytosol)
   Genes: CJE79_RS03775 or WP_002851630.1

15. myristoyl-1-acylglycerol-3-phosphate O-acyltransferase, EC 2.3.1.51
   1-tetradecanoyl-sn-glycerol 3-phosphate + Tetradecanoyl-CoA (n-C14:0CoA) → CoA + 1,2-ditetradecanoyl-sn-glycerol 3-phosphate  (cytosol)
   Genes: WP_002858620.1 or CJE79_RS06780

16. CDP-diacylglycerol synthetase (n-C14:0), EC 2.7.7.41
   CTP + H+ + 1,2-ditetradecanoyl-sn-glycerol 3-phosphate → CDP-1,2-ditetradecanoylglycerol + Diphosphate  (cytosol)
   Genes: WP_002858027.1 or CJE79_RS04075

17. Phosphatidylglycerol synthase (n-C14:0), EC 2.7.8.5
   CDP-1,2-ditetradecanoylglycerol + Glycerol 3-phosphate → CMP + H+ + Phosphatidylglycerophosphate (ditetradecanoyl, n-C14:0)  (cytosol)
   Genes: CJE79_RS05205 or WP_002812871.1

18. phosphatidylglycerol phosphate phosphatase (n-C14:0), EC 3.1.3.27
   H2O + Phosphatidylglycerophosphate (ditetradecanoyl, n-C14:0) → Phosphatidylglycerol (ditetradecanoyl, n-C14:0) + phosphate  (cytosol)
   Genes: CJE79_RS01115 or WP_002851418.1

19. Phosphatidylserine syntase (n-C14:0), EC 2.7.8.8
   CDP-1,2-ditetradecanoylglycerol + L-serine → CMP + H+ + phosphatidylserine (ditetradecanoyl, n-C14:0)  (cytosol)
   Genes: CJE79_RS05380 or WP_002859122.1

20. Phosphatidylserine decarboxylase (n-C14:0), EC 4.1.1.65
   H+ + phosphatidylserine (ditetradecanoyl, n-C14:0) → CO2 + phosphatidylethanolamine (ditetradecanoyl, n-C14:0)  (cytosol)
   Genes: CJE79_RS07475

21. stearoyl-1-acylglycerol-3-phosphate O-acyltransferase, EC 2.3.1.51
   1-octadecanoyl-sn-glycerol 3-phosphate + Stearoyl-CoA (n-C18:0CoA) → CoA + 1,2-dioctadecanoyl-sn-glycerol 3-phosphate  (cytosol)
   Genes: CJE79_RS06780 or WP_002858620.1

22. CDP-diacylglycerol synthetase (n-C18:0), EC 2.7.7.41
   CTP + H+ + 1,2-dioctadecanoyl-sn-glycerol 3-phosphate → CDP-1,2-dioctadecanoylglycerol + Diphosphate  (cytosol)
   Genes: WP_002858027.1 or CJE79_RS04075

23. Phosphatidylglycerol synthase (n-C18:0), EC 2.7.8.5
   CDP-1,2-dioctadecanoylglycerol + Glycerol 3-phosphate → CMP + H+ + Phosphatidylglycerophosphate (dioctadecanoyl, n-C18:0)  (cytosol)
   Genes: CJE79_RS05205 or WP_002812871.1

24. phosphatidylglycerol phosphate phosphatase (n-C18:0), EC 3.1.3.27
   H2O + Phosphatidylglycerophosphate (dioctadecanoyl, n-C18:0) → Phosphatidylglycerol (dioctadecanoyl, n-C18:0) + phosphate  (cytosol)
   Genes: CJE79_RS01115 or WP_002851418.1

25. stearoyl-cardiolipin synthase, EC 2.7.8.-
   2 Phosphatidylglycerol (dioctadecanoyl, n-C18:0) ⇌ cardiolipin (tetraoctadecanoyl, n-C18:0) + Glycerol  (cytosol)

26. anteisoheptadecanoyl-cardiolipin synthase, EC 2.7.8.-
   2 Phosphatidylglycerol (14-methyl-hexadecanoyl, anteiso-C17) ⇌ cardiolipin (14-methyl-hexadecanoyl, anteiso-C17) + Glycerol  (cytosol)

27. isoheptadecanoyl-cardiolipin synthase, EC 2.7.8.-
   2 Phosphatidylglycerol (15-methyl-hexadecanoyl, iso-C17) ⇌ cardiolipin (15-methyl-hexadecanoyl, iso-C17) + Glycerol  (cytosol)

28. Phosphatidylserine syntase (n-C18:0), EC 2.7.8.8
   CDP-1,2-dioctadecanoylglycerol + L-serine → CMP + H+ + phosphatidylserine (dioctadecanoyl, n-C18:0)  (cytosol)
   Genes: CJE79_RS05380 or WP_002859122.1

29. Phosphatidylserine decarboxylase (n-C18:0), EC 4.1.1.65
   H+ + phosphatidylserine (dioctadecanoyl, n-C18:0) → CO2 + phosphatidylethanolamine (dioctadecanoyl, n-C18:0)  (cytosol)
   Genes: CJE79_RS07475

30. palmitoyl-1-acylglycerol-3-phosphate O-acyltransferase, EC 2.3.1.51
   1-hexadecanoyl-sn-glycerol 3-phosphate + Palmitoyl-CoA (n-C16:0CoA) → CoA + 1,2-dihexadecanoyl-sn-glycerol 3-phosphate  (cytosol)
   Genes: WP_002858620.1 or CJE79_RS06780

31. CDP-diacylglycerol synthetase (n-C16:0), EC 2.7.7.41
   CTP + H+ + 1,2-dihexadecanoyl-sn-glycerol 3-phosphate → CDP-1,2-dihexadecanoylglycerol + Diphosphate  (cytosol)
   Genes: WP_002858027.1 or CJE79_RS04075

32. Phosphatidylglycerol synthase (n-C16:0), EC 2.7.8.5
   CDP-1,2-dihexadecanoylglycerol + Glycerol 3-phosphate → CMP + H+ + Phosphatidylglycerophosphate (dihexadecanoyl, n-C16:0)  (cytosol)
   Genes: CJE79_RS05205 or WP_002812871.1

33. phosphatidylglycerol phosphate phosphatase (n-C16:0), EC 3.1.3.27
   H2O + Phosphatidylglycerophosphate (dihexadecanoyl, n-C16:0) → Phosphatidylglycerol (dihexadecanoyl, n-C16:0) + phosphate  (cytosol)
   Genes: CJE79_RS01115 or WP_002851418.1

34. Phosphatidylserine syntase (n-C16:0), EC 2.7.8.8
   CDP-1,2-dihexadecanoylglycerol + L-serine → CMP + H+ + phosphatidylserine (dihexadecanoyl, n-C16:0)  (cytosol)
   Genes: CJE79_RS05380 or WP_002859122.1

35. Phosphatidylserine decarboxylase (n-C16:0), EC 4.1.1.65
   H+ + phosphatidylserine (dihexadecanoyl, n-C16:0) → CO2 + phosphatidylethanolamine (dihexadecanoyl, n-C16:0)  (cytosol)
   Genes: CJE79_RS07475

36. isotetradecanoyl-1-acylglycerol-3-phosphate O-acyltransferase, EC 2.3.1.51
   1-isotetradecanoyl-sn-glycerol 3-phosphate (12-methyl-tridecanoyl, iso-C14) + fa1coa,Iso-C14:0 CoA Isotetradecanoyl-CoA → CoA + H+ + 1,2-diisotetradecanoyl-sn-glycerol 3-phosphate (12-methyl-tridecanoyl, iso-C14)  (cytosol)
   Genes: WP_002858620.1 or CJE79_RS06780

37. isotetradecanoyl-phosphatidate cytidylyltransferase, EC 2.7.7.41
   CTP + H+ + 1,2-diisotetradecanoyl-sn-glycerol 3-phosphate (12-methyl-tridecanoyl, iso-C14) → CDP-1,2-diisotetradecanoylglycerol (12-methyl-tridecanoyl, iso-C14) + Diphosphate  (cytosol)
   Genes: WP_002858027.1 or CJE79_RS04075

38. isotetradecanoyl-CDPdiacylglycerolsn-glycerol-3-phosphate 3-phosphatidyltransferase, EC 2.7.8.5
   CDP-1,2-diisotetradecanoylglycerol (12-methyl-tridecanoyl, iso-C14) + Glycerol 3-phosphate → CMP + H+ + Phosphatidylglycerophosphate (12-methyltridecanoyl, iso-C14)  (cytosol)
   Genes: WP_002812871.1 or CJE79_RS05205

39. isotetradecanoyl-Phosphatidylglycerophosphate phosphohydrolase, EC 3.1.3.27
   H2O + Phosphatidylglycerophosphate (12-methyltridecanoyl, iso-C14) → Phosphatidylglycerol (12-methyltridecanoyl, iso-C14) + phosphate  (cytosol)
   Genes: CJE79_RS01115 or WP_002851418.1

40. isotetradecanoyl-CDPdiacylglycerol-serine O-phosphatidyltransferase, EC 2.7.8.8
   CDP-1,2-diisotetradecanoylglycerol (12-methyl-tridecanoyl, iso-C14) + L-serine → CMP + H+ + Phosphatidylserine (12-methyl-tridecanoyl, iso-C14)  (cytosol)
   Genes: CJE79_RS05380 or WP_002859122.1

41. isotetradecanoyl-phosphatidylserine decarboxylase, EC 4.1.1.65
   H+ + Phosphatidylserine (12-methyl-tridecanoyl, iso-C14) → CO2 + Phosphatidylethanolamine (12-methyl-tridecanoyl, iso-C14)  (cytosol)
   Genes: CJE79_RS07475

42. isotetradecanoyl-glycerol-3-phosphate O-acyltransferase, EC 2.3.1.15
   Glycerol 3-phosphate + H+ + fa1coa,Iso-C14:0 CoA Isotetradecanoyl-CoA → 1-isotetradecanoyl-sn-glycerol 3-phosphate (12-methyl-tridecanoyl, iso-C14) + CoA  (cytosol)
   Genes: WP_002860289.1 or (CJE79_RS00915 and CJE79_RS04825)

43. isopentadecanoyl-1-acylglycerol-3-phosphate O-acyltransferase, EC 2.3.1.51
   1-isopentadecanoyl-sn-glycerol 3-phosphate (13-methyl-tetradecanoyl, iso-C15) + fa3coa,Iso-C15:0 CoA Isopentadecanoyl-CoA → CoA + H+ + 1,2-diisopentadecanoyl-sn-glycerol 3-phosphate (13-methyl-tetradecanoyl, iso-C15)  (cytosol)
   Genes: WP_002858620.1 or CJE79_RS06780

44. isopentadecanoyl-phosphatidate cytidylyltransferase, EC 2.7.7.41
   CTP + H+ + 1,2-diisopentadecanoyl-sn-glycerol 3-phosphate (13-methyl-tetradecanoyl, iso-C15) → CDP-1,2-diisopentadecanoylglycerol (13-methyl-tetradecanoyl, iso-C15) + Diphosphate  (cytosol)
   Genes: CJE79_RS04075 or WP_002858027.1

45. isopentadecanoyl-CDPdiacylglycerolsn-glycerol-3-phosphate 3-phosphatidyltransferase, EC 2.7.8.5
   CDP-1,2-diisopentadecanoylglycerol (13-methyl-tetradecanoyl, iso-C15) + Glycerol 3-phosphate → CMP + H+ + Phosphatidylglycerophosphate (13-methyltetradecanoyl, iso-C15)  (cytosol)
   Genes: WP_002812871.1 or CJE79_RS05205

46. isopentadecanoyl-Phosphatidylglycerophosphate phosphohydrolase, EC 3.1.3.27
   H2O + Phosphatidylglycerophosphate (13-methyltetradecanoyl, iso-C15) → Phosphatidylglycerol (13-methyltetradecanoyl, iso-C15) + phosphate  (cytosol)
   Genes: WP_002851418.1 or CJE79_RS01115

47. isopentadecanoyl-CDPdiacylglycerol-serine O-phosphatidyltransferase, EC 2.7.8.8
   CDP-1,2-diisopentadecanoylglycerol (13-methyl-tetradecanoyl, iso-C15) + L-serine → CMP + H+ + Phosphatidylserine (13-methyl-tetradecanoyl, iso-C15)  (cytosol)
   Genes: WP_002859122.1 or CJE79_RS05380

48. isopentadecanoyl-phosphatidylserine decarboxylase, EC 4.1.1.65
   H+ + Phosphatidylserine (13-methyl-tetradecanoyl, iso-C15) → CO2 + Phosphatidylethanolamine (13-methyl-tetradecanoyl, iso-C15)  (cytosol)
   Genes: CJE79_RS07475

49. isopentadecanoyl-glycerol-3-phosphate O-acyltransferase, EC 2.3.1.15
   Glycerol 3-phosphate + H+ + fa3coa,Iso-C15:0 CoA Isopentadecanoyl-CoA → 1-isopentadecanoyl-sn-glycerol 3-phosphate (13-methyl-tetradecanoyl, iso-C15) + CoA  (cytosol)
   Genes: WP_002860289.1 or (CJE79_RS04825 and CJE79_RS00915)

50. isoheptadecanoyl-1-acylglycerol-3-phosphate O-acyltransferase, EC 2.3.1.51
   1-isoheptadecanoyl-sn-glycerol 3-phosphate (15-methyl-hexadecanoyl, iso-C17) + fa11coa, Iso-C17:0 CoA Isoheptadecanoyl-CoA → CoA + 1,2-diisoheptadecanoyl-sn-glycerol 3-phosphate (15-methyl-hexadecanoyl, iso-C17)  (cytosol)
   Genes: CJE79_RS06780 or WP_002858620.1

51. isoheptadecanoyl-phosphatidate cytidylyltransferase, EC 2.7.7.41
   CTP + H+ + 1,2-diisoheptadecanoyl-sn-glycerol 3-phosphate (15-methyl-hexadecanoyl, iso-C17) → CDP-1,2-diisoheptadecanoylglycerol (15-methyl-hexadecanoyl, iso-C17) + Diphosphate  (cytosol)
   Genes: CJE79_RS04075 or WP_002858027.1

52. isoheptadecanoyl-CDPdiacylglycerolsn-glycerol-3-phosphate 3-phosphatidyltransferase, EC 2.7.8.5
   CDP-1,2-diisoheptadecanoylglycerol (15-methyl-hexadecanoyl, iso-C17) + Glycerol 3-phosphate → CMP + H+ + Phosphatidylglycerophosphate (15-methyl-hexadecanoyl, iso-C17)  (cytosol)
   Genes: CJE79_RS05205 or WP_002812871.1

53. isoheptadecanoyl-Phosphatidylglycerophosphate phosphohydrolase, EC 3.1.3.27
   H2O + Phosphatidylglycerophosphate (15-methyl-hexadecanoyl, iso-C17) → Phosphatidylglycerol (15-methyl-hexadecanoyl, iso-C17) + phosphate  (cytosol)
   Genes: WP_002851418.1 or CJE79_RS01115

54. isoheptadecanoyl-CDPdiacylglycerol-serine O-phosphatidyltransferase, EC 2.7.8.8
   CDP-1,2-diisoheptadecanoylglycerol (15-methyl-hexadecanoyl, iso-C17) + L-serine → CMP + H+ + Phosphatidylserine (15-methyl-hexadecanoyl, iso-C17)  (cytosol)
   Genes: WP_002859122.1 or CJE79_RS05380

55. isoheptadecanoyl-phosphatidylserine decarboxylase, EC 4.1.1.65
   H+ + Phosphatidylserine (15-methyl-hexadecanoyl, iso-C17) → CO2 + Phosphatidylethanolamine (15-methyl-hexadecanoyl, iso-C17)  (cytosol)
   Genes: CJE79_RS07475

56. isoheptadecanoyl-glycerol-3-phosphate O-acyltransferase, EC 2.3.1.15
   Glycerol 3-phosphate + fa11coa, Iso-C17:0 CoA Isoheptadecanoyl-CoA → 1-isoheptadecanoyl-sn-glycerol 3-phosphate (15-methyl-hexadecanoyl, iso-C17) + CoA  (cytosol)
   Genes: WP_002860289.1 or (CJE79_RS00915 and CJE79_RS04825)

57. isohexadecanoyl-1-acylglycerol-3-phosphate O-acyltransferase, EC 2.3.1.51
   1-isohexadecanoyl-sn-glycerol 3-phosphate (14-methyl-pentadecanoyl, iso-C16) + fa6coa,Iso-C16:0 CoA Isohexadecanoyl-CoA → CoA + H+ + 1,2-diisohexadecanoyl-sn-glycerol 3-phosphate (14-methyl-pentadecanoyl, iso-C16)  (cytosol)
   Genes: WP_002858620.1 or CJE79_RS06780

58. isohexadecanoyl-phosphatidate cytidylyltransferase, EC 2.7.7.41
   CTP + H+ + 1,2-diisohexadecanoyl-sn-glycerol 3-phosphate (14-methyl-pentadecanoyl, iso-C16) → CDP-1,2-diisohexadecanoylglycerol (14-methyl-pentadecanoyl, iso-C16) + Diphosphate  (cytosol)
   Genes: WP_002858027.1 or CJE79_RS04075

59. isohexadecanoyl-CDPdiacylglycerolsn-glycerol-3-phosphate 3-phosphatidyltransferase, EC 2.7.8.5
   CDP-1,2-diisohexadecanoylglycerol (14-methyl-pentadecanoyl, iso-C16) + Glycerol 3-phosphate → CMP + H+ + Phosphatidylglycerophosphate (14-methylpentadecanoyl, iso-C16)  (cytosol)
   Genes: WP_002812871.1 or CJE79_RS05205

60. isohexadecanoyl-Phosphatidylglycerophosphate phosphohydrolase, EC 3.1.3.27
   H2O + Phosphatidylglycerophosphate (14-methylpentadecanoyl, iso-C16) → Phosphatidylglycerol (14-methylpentadecanoyl, iso-C16) + phosphate  (cytosol)
   Genes: WP_002851418.1 or CJE79_RS01115

61. isohexadecanoyl-CDPdiacylglycerol-serine O-phosphatidyltransferase, EC 2.7.8.8
   CDP-1,2-diisohexadecanoylglycerol (14-methyl-pentadecanoyl, iso-C16) + L-serine → CMP + H+ + Phosphatidylserine (14-methyl-pentadecanoyl, iso-C16)  (cytosol)
   Genes: WP_002859122.1 or CJE79_RS05380

62. isohexadecanoyl-phosphatidylserine decarboxylase, EC 4.1.1.65
   H+ + Phosphatidylserine (14-methyl-pentadecanoyl, iso-C16) → CO2 + Phosphatidylethanolamine (14-methyl-pentadecanoyl, iso-C16)  (cytosol)
   Genes: CJE79_RS07475

63. isohexadecanoyl-glycerol-3-phosphate O-acyltransferase, EC 2.3.1.15
   Glycerol 3-phosphate + H+ + fa6coa,Iso-C16:0 CoA Isohexadecanoyl-CoA → 1-isohexadecanoyl-sn-glycerol 3-phosphate (14-methyl-pentadecanoyl, iso-C16) + CoA  (cytosol)
   Genes: WP_002860289.1 or (CJE79_RS04825 and CJE79_RS00915)

64. anteisopentadecanoyl-1-acylglycerol-3-phosphate O-acyltransferase, EC 2.3.1.51
   1-anteisopentadecanoyl-sn-glycerol 3-phosphate (12-methyl-tetradecanoyl, anteiso-C15) + fa4coa,Anteiso-C15:0 CoA Anteisopentadecanoyl-CoA → CoA + H+ + 1,2-dianteisopentadecanoyl-sn-glycerol 3-phosphate (12-methyl-tetradecanoyl, anteiso-C15)  (cytosol)
   Genes: CJE79_RS06780 or WP_002858620.1

65. anteisopentadecanoyl-phosphatidate cytidylyltransferase, EC 2.7.7.41
   CTP + H+ + 1,2-dianteisopentadecanoyl-sn-glycerol 3-phosphate (12-methyl-tetradecanoyl, anteiso-C15) → CDP-1,2-dianteisopentadecanoylglycerol (12-methyl-tetradecanoyl, anteiso-C15) + Diphosphate  (cytosol)
   Genes: WP_002858027.1 or CJE79_RS04075

66. anteisopentadecanoyl-CDPdiacylglycerolsn-glycerol-3-phosphate 3-phosphatidyltransferase, EC 2.7.8.5
   CDP-1,2-dianteisopentadecanoylglycerol (12-methyl-tetradecanoyl, anteiso-C15) + Glycerol 3-phosphate → CMP + H+ + Phosphatidylglycerophosphate (12-methyl-tetradecanoyl, anteiso-C15)  (cytosol)
   Genes: WP_002812871.1 or CJE79_RS05205

67. anteisopentadecanoyl-Phosphatidylglycerophosphate phosphohydrolase, EC 3.1.3.27
   H2O + Phosphatidylglycerophosphate (12-methyl-tetradecanoyl, anteiso-C15) → Phosphatidylglycerol (12-methyl-tetradecanoyl, anteiso-C15) + phosphate  (cytosol)
   Genes: CJE79_RS01115 or WP_002851418.1

68. anteisopentadecanoyl-CDPdiacylglycerol-serine O-phosphatidyltransferase, EC 2.7.8.8
   CDP-1,2-dianteisopentadecanoylglycerol (12-methyl-tetradecanoyl, anteiso-C15) + L-serine → CMP + H+ + Phosphatidylserine (12-methyl-tetradecanoyl, anteiso-C15)  (cytosol)
   Genes: CJE79_RS05380 or WP_002859122.1

69. anteisopentadecanoyl-phosphatidylserine decarboxylase, EC 4.1.1.65
   H+ + Phosphatidylserine (12-methyl-tetradecanoyl, anteiso-C15) → CO2 + Phosphatidylethanolamine (12-methyl-tetradecanoyl, anteiso-C15)  (cytosol)
   Genes: CJE79_RS07475

70. anteisopentadecanoyl-glycerol-3-phosphate O-acyltransferase, EC 2.3.1.15
   fa4coa,Anteiso-C15:0 CoA Anteisopentadecanoyl-CoA + Glycerol 3-phosphate + H+ → 1-anteisopentadecanoyl-sn-glycerol 3-phosphate (12-methyl-tetradecanoyl, anteiso-C15) + CoA  (cytosol)
   Genes: WP_002860289.1 or (CJE79_RS00915 and CJE79_RS04825)

71. anteisoheptadecanoyl-1-acylglycerol-3-phosphate O-acyltransferase, EC 2.3.1.51
   1-anteisoheptadecanoyl-sn-glycerol 3-phosphate (14-methyl-hexadecanoyl, anteiso-C17) + fa12coa,Anteiso-C17:0 CoA Anteisoheptadecanoyl-CoA → CoA + 1,2-dianteisoheptadecanoyl-sn-glycerol 3-phosphate (14-methyl-hexadecanoyl, anteiso-C17)  (cytosol)
   Genes: WP_002858620.1 or CJE79_RS06780

72. anteisoheptadecanoyl-phosphatidate cytidylyltransferase, EC 2.7.7.41
   CTP + H+ + 1,2-dianteisoheptadecanoyl-sn-glycerol 3-phosphate (14-methyl-hexadecanoyl, anteiso-C17) → CDP-1,2-dianteisoheptadecanoylglycerol (14-methyl-hexadecanoyl, anteiso-C17) + Diphosphate  (cytosol)
   Genes: WP_002858027.1 or CJE79_RS04075

73. anteisoheptadecanoyl-CDPdiacylglycerolsn-glycerol-3-phosphate 3-phosphatidyltransferase, EC 2.7.8.5
   CDP-1,2-dianteisoheptadecanoylglycerol (14-methyl-hexadecanoyl, anteiso-C17) + Glycerol 3-phosphate → CMP + H+ + Phosphatidylglycerophosphate (14-methyl-hexadecanoyl, anteiso-C17)  (cytosol)
   Genes: CJE79_RS05205 or WP_002812871.1

74. anteisoheptadecanoyl-Phosphatidylglycerophosphate phosphohydrolase, EC 3.1.3.27
   H2O + Phosphatidylglycerophosphate (14-methyl-hexadecanoyl, anteiso-C17) → Phosphatidylglycerol (14-methyl-hexadecanoyl, anteiso-C17) + phosphate  (cytosol)
   Genes: CJE79_RS01115 or WP_002851418.1

75. anteisoheptadecanoyl-CDPdiacylglycerol-serine O-phosphatidyltransferase, EC 2.7.8.8
   CDP-1,2-dianteisoheptadecanoylglycerol (14-methyl-hexadecanoyl, anteiso-C17) + L-serine → CMP + H+ + Phosphatidylserine (14-methyl-hexadecanoyl, anteiso-C17)  (cytosol)
   Genes: CJE79_RS05380 or WP_002859122.1

76. anteisoheptadecanoyl-phosphatidylserine decarboxylase, EC 4.1.1.65
   H+ + Phosphatidylserine (14-methyl-hexadecanoyl, anteiso-C17) → CO2 + Phosphatidylethanolamine (14-methyl-hexadecanoyl, anteiso-C17)  (cytosol)
   Genes: CJE79_RS07475

77. anteisoheptadecanoyl-glycerol-3-phosphate O-acyltransferase, EC 2.3.1.15
   fa12coa,Anteiso-C17:0 CoA Anteisoheptadecanoyl-CoA + Glycerol 3-phosphate → 1-anteisoheptadecanoyl-sn-glycerol 3-phosphate (14-methyl-hexadecanoyl, anteiso-C17) + CoA  (cytosol)
   Genes: WP_002860289.1 or (CJE79_RS00915 and CJE79_RS04825)

78. N-Acyl-L-amino-acid amidohydrolase
   N-Acyl-L-amino acid + H2O ⇌ R total + H+ + L-2-Amino acid  (cytosol)
   Genes: WP_002919923.1

79. 6-carboxyhexanoate-CoA ligase, EC 6.2.1.14
   ATP + CoA + Pimelate → AMP + Pimeloyl-CoA + Diphosphate  (cytosol)

80. Choline dehydrogenase (NADP)
   Choline + NADP+ ⇌ betaine aldehyde + H+ + NADPH  (cytosol)
   Genes: CJE79_RS03480 or WP_002930206.1

81. diacylglycerol kinase (n-C12:0), EC 2.7.1.107
   1,2-Diacyl-sn-glycerol (didodecanoyl, n-C12:0) + ATP → ADP + H+ + 1,2-didodecanoyl-sn-glycerol 3-phosphate  (cytosol)
   Genes: CJE79_RS02630 or WP_002883363.1

82. CDP-diacylglycerol synthetase (n-C12:0), EC 2.7.7.41
   CTP + H+ + 1,2-didodecanoyl-sn-glycerol 3-phosphate → CDP-1,2-didodecanoylglycerol + Diphosphate  (cytosol)
   Genes: CJE79_RS04075 or WP_002858027.1

83. Phosphatidylglycerol synthase (n-C12:0), EC 2.7.8.5
   CDP-1,2-didodecanoylglycerol + Glycerol 3-phosphate → CMP + H+ + Phosphatidylglycerophosphate (didodecanoyl, n-C12:0)  (cytosol)
   Genes: WP_002812871.1 or CJE79_RS05205

84. phosphatidylglycerol phosphate phosphatase (n-C14:0), EC 3.1.3.27
   H2O + Phosphatidylglycerophosphate (didodecanoyl, n-C12:0) → Phosphatidylglycerol (didodecanoyl, n-C12:0) + phosphate  (cytosol)
   Genes: CJE79_RS01115 or WP_002851418.1

85. Phosphatidylserine syntase (n-C12:0), EC 2.7.8.8
   CDP-1,2-didodecanoylglycerol + L-serine → CMP + H+ + phosphatidylserine (didodecanoyl, n-C12:0)  (cytosol)
   Genes: WP_002859122.1 or CJE79_RS05380

86. Phosphatidylserine decarboxylase (n-C12:0), EC 4.1.1.65
   H+ + phosphatidylserine (didodecanoyl, n-C12:0) → CO2 + phosphatidylethanolamine (didodecanoyl, n-C12:0)  (cytosol)
   Genes: CJE79_RS07475

87. diacylglycerol kinase (n-C14:0), EC 2.7.1.107
   1,2-Diacyl-sn-glycerol (ditetradecanoyl, n-C14:0) + ATP → ADP + H+ + 1,2-ditetradecanoyl-sn-glycerol 3-phosphate  (cytosol)
   Genes: WP_002883363.1 or CJE79_RS02630

88. diacylglycerol kinase (n-C14:1), EC 2.7.1.107
   1,2-Diacyl-sn-glycerol (ditetradec-7-enoyl, n-C14:1) + ATP → ADP + H+ + 1,2-ditetradec-7-enoyl-sn-glycerol 3-phosphate  (cytosol)
   Genes: WP_002883363.1 or CJE79_RS02630

89. CDP-diacylglycerol synthetase (n-C14:1), EC 2.7.7.41
   CTP + H+ + 1,2-ditetradec-7-enoyl-sn-glycerol 3-phosphate → CDP-1,2-ditetradec-7-enoylglycerol + Diphosphate  (cytosol)
   Genes: CJE79_RS04075 or WP_002858027.1

90. Phosphatidylglycerol synthase (n-C14:1), EC 2.7.8.5
   CDP-1,2-ditetradec-7-enoylglycerol + Glycerol 3-phosphate → CMP + H+ + Phosphatidylglycerophosphate (ditetradec-7-enoyl, n-C14:1)  (cytosol)
   Genes: WP_002812871.1 or CJE79_RS05205

91. phosphatidylglycerol phosphate phosphatase (n-C14:1), EC 3.1.3.27
   H2O + Phosphatidylglycerophosphate (ditetradec-7-enoyl, n-C14:1) → Phosphatidylglycerol (ditetradec-7-enoyl, n-C14:1) + phosphate  (cytosol)
   Genes: CJE79_RS01115 or WP_002851418.1

92. Phosphatidylserine syntase (n-C14:1), EC 2.7.8.8
   CDP-1,2-ditetradec-7-enoylglycerol + L-serine → CMP + H+ + phosphatidylserine (ditetradec-7-enoyl, n-C14:1)  (cytosol)
   Genes: CJE79_RS05380 or WP_002859122.1

93. Phosphatidylserine decarboxylase (n-C14:1), EC 4.1.1.65
   H+ + phosphatidylserine (ditetradec-7-enoyl, n-C14:1) → CO2 + phosphatidylethanolamine (ditetradec-7-enoyl, n-C14:1)  (cytosol)
   Genes: CJE79_RS07475

94. diacylglycerol kinase (n-C16:0), EC 2.7.1.107
   1,2-Diacyl-sn-glycerol (dihexadecanoyl, n-C16:0) + ATP → ADP + H+ + 1,2-dihexadecanoyl-sn-glycerol 3-phosphate  (cytosol)
   Genes: WP_002883363.1 or CJE79_RS02630

95. diacylglycerol kinase (n-C16:1), EC 2.7.1.107
   1,2-Diacyl-sn-glycerol (dihexadec-9-enoyl, n-C16:1) + ATP → ADP + H+ + 1,2-dihexadec-9-enoyl-sn-glycerol 3-phosphate  (cytosol)
   Genes: CJE79_RS02630 or WP_002883363.1

96. CDP-diacylglycerol synthetase (n-C16:1), EC 2.7.7.41
   CTP + H+ + 1,2-dihexadec-9-enoyl-sn-glycerol 3-phosphate → CDP-1,2-dihexadec-9-enoylglycerol + Diphosphate  (cytosol)
   Genes: WP_002858027.1 or CJE79_RS04075

97. Phosphatidylglycerol synthase (n-C16:1), EC 2.7.8.5
   CDP-1,2-dihexadec-9-enoylglycerol + Glycerol 3-phosphate → CMP + H+ + Phosphatidylglycerophosphate (dihexadec-9-enoyl, n-C16:1)  (cytosol)
   Genes: WP_002812871.1 or CJE79_RS05205

98. phosphatidylglycerol phosphate phosphatase (n-C16:1), EC 3.1.3.27
   H2O + Phosphatidylglycerophosphate (dihexadec-9-enoyl, n-C16:1) → Phosphatidylglycerol (dihexadec-9-enoyl, n-C16:1) + phosphate  (cytosol)
   Genes: CJE79_RS01115 or WP_002851418.1

99. Phosphatidylserine syntase (n-C16:1), EC 2.7.8.8
   CDP-1,2-dihexadec-9-enoylglycerol + L-serine → CMP + H+ + phosphatidylserine (dihexadec-9-enoyl, n-C16:1)  (cytosol)
   Genes: CJE79_RS05380 or WP_002859122.1

100. Phosphatidylserine decarboxylase (n-C16:1), EC 4.1.1.65
   H+ + phosphatidylserine (dihexadec-9-enoyl, n-C16:1) → CO2 + phosphatidylethanolamine (dihexadec-9enoyl, n-C16:1)  (cytosol)
   Genes: CJE79_RS07475

101. diacylglycerol kinase (n-C18:0), EC 2.7.1.107
   1,2-Diacyl-sn-glycerol (dioctadecanoyl, n-C18:0) + ATP → ADP + H+ + 1,2-dioctadecanoyl-sn-glycerol 3-phosphate  (cytosol)
   Genes: WP_002883363.1 or CJE79_RS02630

102. diacylglycerol kinase (n-C18:1), EC 2.7.1.107
   1,2-Diacyl-sn-glycerol (dioctadec-11-enoyl, n-C18:1) + ATP → ADP + H+ + 1,2-dioctadec-11-enoyl-sn-glycerol 3-phosphate  (cytosol)
   Genes: CJE79_RS02630 or WP_002883363.1

103. CDP-diacylglycerol synthetase (n-C18:1), EC 2.7.7.41
   CTP + H+ + 1,2-dioctadec-11-enoyl-sn-glycerol 3-phosphate → CDP-1,2-dioctadec-11-enoylglycerol + Diphosphate  (cytosol)
   Genes: WP_002858027.1 or CJE79_RS04075

104. Phosphatidylglycerol synthase (n-C18:1), EC 2.7.8.5
   CDP-1,2-dioctadec-11-enoylglycerol + Glycerol 3-phosphate → CMP + H+ + Phosphatidylglycerophosphate (dioctadec-11-enoyl, n-C18:1)  (cytosol)
   Genes: CJE79_RS05205 or WP_002812871.1

105. phosphatidylglycerol phosphate phosphatase (n-C18:1), EC 3.1.3.27
   H2O + Phosphatidylglycerophosphate (dioctadec-11-enoyl, n-C18:1) → Phosphatidylglycerol (dioctadec-11-enoyl, n-C18:1) + phosphate  (cytosol)
   Genes: CJE79_RS01115 or WP_002851418.1

106. Phosphatidylserine syntase (n-C18:1), EC 2.7.8.8
   CDP-1,2-dioctadec-11-enoylglycerol + L-serine → CMP + H+ + phosphatidylserine (dioctadec-11-enoyl, n-C18:1)  (cytosol)
   Genes: WP_002859122.1 or CJE79_RS05380

107. Phosphatidylserine decarboxylase (n-C18:1), EC 4.1.1.65
   H+ + phosphatidylserine (dioctadec-11-enoyl, n-C18:1) → CO2 + phosphatidylethanolamine (dioctadec-11-enoyl, n-C18:1)  (cytosol)
   Genes: CJE79_RS07475

108. Ethanolamine-Phosphate Cytidylyltransferase, EC 2.7.7.14
   (2-Aminoethyl)phosphonate + CTP + H+ → CMP-2-aminoethylphosphonate + Diphosphate  (cytosol)
   Genes: CJE79_RS03190

109. glycerol-3-phosphate acyltransferase (C12:0), EC 2.3.1.15
   Dodecanoyl-ACP (n-C12:0ACP) + Glycerol 3-phosphate → 1-acyl-sn-glycerol 3-phosphate(2-) + acyl carrier protein  (cytosol)
   Genes: WP_002860289.1 or (CJE79_RS00915 and CJE79_RS04825)

110. 1-tetradecanoyl-sn-glycerol 3-phosphate O-acyltransferase (n-C12:0), EC 2.3.1.51
   1-acyl-sn-glycerol 3-phosphate(2-) + Dodecanoyl-ACP (n-C12:0ACP) → acyl carrier protein + 1,2-didodecanoyl-sn-glycerol 3-phosphate  (cytosol)
   Genes: WP_002858620.1 or CJE79_RS06780

111. glycerol-3-phosphate acyltransferase (C14:0), EC 2.3.1.15
   Glycerol 3-phosphate + Myristoyl-ACP (n-C14:0ACP) → 1-tetradecanoyl-sn-glycerol 3-phosphate + acyl carrier protein  (cytosol)
   Genes: WP_002860289.1 or (CJE79_RS00915 and CJE79_RS04825)

112. 1-tetradecanoyl-sn-glycerol 3-phosphate O-acyltransferase (n-C14:0), EC 2.3.1.51
   1-tetradecanoyl-sn-glycerol 3-phosphate + Myristoyl-ACP (n-C14:0ACP) → acyl carrier protein + 1,2-ditetradecanoyl-sn-glycerol 3-phosphate  (cytosol)
   Genes: WP_002858620.1 or CJE79_RS06780

113. glycerol-3-phosphate acyltransferase (C14:1), EC 2.3.1.15
   Glycerol 3-phosphate + cis-tetradec-7-enoyl-[acyl-carrier protein] (n-C14:1) → 1-tetradec-7-enoyl-sn-glycerol 3-phosphate + acyl carrier protein  (cytosol)
   Genes: WP_002860289.1 or (CJE79_RS00915 and CJE79_RS04825)

114. 1-tetradec-7-enoyl-sn-glycerol 3-phosphate O-acyltransferase (n-C14:1), EC 2.3.1.51
   1-tetradec-7-enoyl-sn-glycerol 3-phosphate + cis-tetradec-7-enoyl-[acyl-carrier protein] (n-C14:1) → acyl carrier protein + 1,2-ditetradec-7-enoyl-sn-glycerol 3-phosphate  (cytosol)
   Genes: WP_002858620.1 or CJE79_RS06780

115. glycerol-3-phosphate acyltransferase (C16:0), EC 2.3.1.15
   Glycerol 3-phosphate + Palmitoyl-ACP (n-C16:0ACP) → 1-hexadecanoyl-sn-glycerol 3-phosphate + acyl carrier protein  (cytosol)
   Genes: WP_002860289.1 or (CJE79_RS04825 and CJE79_RS00915)

116. 1-hexadecanoyl-sn-glycerol 3-phosphate O-acyltransferase (n-C16:0), EC 2.3.1.51
   1-hexadecanoyl-sn-glycerol 3-phosphate + Palmitoyl-ACP (n-C16:0ACP) → acyl carrier protein + 1,2-dihexadecanoyl-sn-glycerol 3-phosphate  (cytosol)
   Genes: WP_002858620.1 or CJE79_RS06780

117. glycerol-3-phosphate acyltransferase (C16:1), EC 2.3.1.15
   Glycerol 3-phosphate + cis-hexadec-9-enoyl-[acyl-carrier protein] (n-C16:1) → 1-hexadec-9-enoyl-sn-glycerol 3-phosphate + acyl carrier protein  (cytosol)
   Genes: WP_002860289.1 or (CJE79_RS00915 and CJE79_RS04825)

118. 1-hexadec-7-enoyl-sn-glycerol 3-phosphate O-acyltransferase (n-C16:1), EC 2.3.1.51
   1-hexadec-9-enoyl-sn-glycerol 3-phosphate + cis-hexadec-9-enoyl-[acyl-carrier protein] (n-C16:1) → acyl carrier protein + 1,2-dihexadec-9-enoyl-sn-glycerol 3-phosphate  (cytosol)
   Genes: WP_002858620.1 or CJE79_RS06780

119. glycerol-3-phosphate acyltransferase (C18:0), EC 2.3.1.15
   Glycerol 3-phosphate + Octadecanoyl-ACP (n-C18:0ACP) → 1-octadecanoyl-sn-glycerol 3-phosphate + acyl carrier protein  (cytosol)
   Genes: WP_002860289.1 or (CJE79_RS04825 and CJE79_RS00915)

120. 1-octadecanoyl-sn-glycerol 3-phosphate O-acyltransferase (n-C18:0), EC 2.3.1.51
   1-octadecanoyl-sn-glycerol 3-phosphate + Octadecanoyl-ACP (n-C18:0ACP) → acyl carrier protein + 1,2-dioctadecanoyl-sn-glycerol 3-phosphate  (cytosol)
   Genes: WP_002858620.1 or CJE79_RS06780

121. glycerol-3-phosphate acyltransferase (C18:1), EC 2.3.1.15
   Glycerol 3-phosphate + cis-octadec-11-enoyl-[acyl-carrier protein] (n-C18:1) → 1-octadec-11-enoyl-sn-glycerol 3-phosphate + acyl carrier protein  (cytosol)
   Genes: WP_002860289.1 or (CJE79_RS00915 and CJE79_RS04825)

122. 1-octadec-7-enoyl-sn-glycerol 3-phosphate O-acyltransferase (n-C18:1), EC 2.3.1.51
   1-octadec-11-enoyl-sn-glycerol 3-phosphate + cis-octadec-11-enoyl-[acyl-carrier protein] (n-C18:1) → acyl carrier protein + 1,2-dioctadec-11-enoyl-sn-glycerol 3-phosphate  (cytosol)
   Genes: CJE79_RS06780 or WP_002858620.1

123. Glycerol-3-Phosphate Dehydrogenase (NAD), EC 1.1.1.94
   Glycerol 3-phosphate + NAD+ ⇌ Dihydroxyacetone phosphate + H+ + NADH  (cytosol)
   Genes: CJE79_RS02505 or CJE79_RS02505

124. glycerol-3-phosphate dehydrogenase (NADP), EC 1.1.1.94
   Glycerol 3-phosphate + NADP+ → Dihydroxyacetone phosphate + H+ + NADPH  (cytosol)
   Genes: CJE79_RS02505 or CJE79_RS02505

125. Phosphatidylcholine:Sterol O-Acyltransferase, EC 2.3.1.43
   cholesterol + Phosphatidylcholine → lysophosphatidylcholine + cholesterol ester  (cytosol)
   Genes: WP_002816245.1 or CJE79_RS01030

126. Lysolecithin 2,3-acylmutase
   2-Acyl-Sn-Glycero-3-Phosphocholine ⇌ lysophosphatidylcholine  (cytosol)
   Genes: WP_002860288.1 or CJE79_RS04815 or CJE79_RS03205

127. anteisoheptadecanoyl-Diacylglycerol kinase, EC 2.7.1.107
   1,2-Dianteisoheptadecanoyl-sn-glycerol + ATP → ADP + H+ + 1,2-dianteisoheptadecanoyl-sn-glycerol 3-phosphate (14-methyl-hexadecanoyl, anteiso-C17)  (cytosol)
   Genes: CJE79_RS02630 or WP_002883363.1

128. anteisopentadecanoyl-Diacylglycerol kinase, EC 2.7.1.107
   1,2-Dianteisopentadecanoyl-sn-glycerol + ATP → ADP + H+ + 1,2-dianteisopentadecanoyl-sn-glycerol 3-phosphate (12-methyl-tetradecanoyl, anteiso-C15)  (cytosol)
   Genes: CJE79_RS02630 or WP_002883363.1

129. isoheptadecanoyl-Diacylglycerol kinase, EC 2.7.1.107
   1,2-Diisoheptadecanoyl-sn-glycerol + ATP → ADP + H+ + 1,2-diisoheptadecanoyl-sn-glycerol 3-phosphate (15-methyl-hexadecanoyl, iso-C17)  (cytosol)
   Genes: WP_002883363.1 or CJE79_RS02630

130. isohexadecanoyl-Diacylglycerol kinase, EC 2.7.1.107
   1,2-Diisohexadecanoyl-sn-glycerol + ATP → ADP + H+ + 1,2-diisohexadecanoyl-sn-glycerol 3-phosphate (14-methyl-pentadecanoyl, iso-C16)  (cytosol)
   Genes: CJE79_RS02630 or WP_002883363.1

131. isopentadecanoyl-Diacylglycerol kinase, EC 2.7.1.107
   1,2-Diisopentadecanoyl-sn-glycerol + ATP → ADP + H+ + 1,2-diisopentadecanoyl-sn-glycerol 3-phosphate (13-methyl-tetradecanoyl, iso-C15)  (cytosol)
   Genes: CJE79_RS02630 or WP_002883363.1

132. isotetradecanoyl-Diacylglycerol kinase, EC 2.7.1.107
   1,2-Diisotetradecanoyl-sn-glycerol + ATP → ADP + H+ + 1,2-diisotetradecanoyl-sn-glycerol 3-phosphate (12-methyl-tridecanoyl, iso-C14)  (cytosol)
   Genes: CJE79_RS02630 or WP_002883363.1

133. CTP:N-methylethanolamine-phosphate cytidylyltransferase
   N-methylethanolaminium phosphate(1-) + CTP + H+ ⇌ CDP-N-methylethanolamine + Diphosphate  (cytosol)
   Genes: CJE79_RS01130

134. Phosphoethanolamine Cytidyltransferase, EC 2.7.7.14
   CTP + O-phosphonatoethanaminium(1-) + H+ → CDP-ethanolamine(1-) + Diphosphate  (cytosol)
   Genes: CJE79_RS03190

135. Alkyl Acylglycerol Phosphoethanolamine Transferase
   1-alkyl 2-acylglycerol + CDP-ethanolamine(1-) + H+ → 1-alkyl 2-acylglycerol 3-phosphoethanolamine + CMP + H2O  (cytosol)
   Genes: WP_002859004.1 or CJE79_RS08445

Subsystem: Glycerophospholipid metabolism